One subsystem of Path2Models BMID000000142826, a genome-scale metabolic model of Enterococcus faecalis (strain 62): 5 reactions and 11 genes.
The model assigns no subsystems; reactions are grouped by the KEGG pathway of their KEGG reaction, so a group may be only a fragment of its pathway. Arrows are two-way because the pipeline did not curate directions.

1. L-ribulose-5-phosphate 4-epimerase, EC 5.1.3.4
   D-xylulose 5-phosphate(2-) <=> L-ribulose 5-phosphate(2-)  (intracellular)
   Genes: EF62_1582
   KEGG R05850

2. L-ribulose-5-phosphate 3-epimerase, EC 5.-.-.-, 5.1.3.1, 5.1.3.22
   L-xylulose 5-phosphate(2-) <=> L-ribulose 5-phosphate(2-)  (intracellular)
   Genes: EF62_1581
   KEGG R03244

3. R07671, EC 2.7.1.69
   ascorbate + Protein N(pi)-phospho-L-histidine <=> Protein histidine + L-ascorbate-6-phosphate  (intracellular)
   Genes: EF62_0051 or EF62_0052 or EF62_0951 or EF62_0952 or EF62_1577 or EF62_1578 or EF62_1579
   KEGG R07671

4. R07677, EC 3.1.1.-
   H2O + L-ascorbate-6-phosphate <=> H(+) + 3-dehydro-L-gulonate 6-phosphate  (intracellular)
   Genes: EF62_1576
   KEGG R07677

5. 3-dehydro-L-gulonate-6-phosphate carboxy-lyase, EC 4.1.1.85
   H(+) + 3-dehydro-L-gulonate 6-phosphate <=> L-xylulose 5-phosphate(2-) + CO(2)  (intracellular)
   Genes: EF62_1580
   KEGG R07125

Subsystem: Ascorbate and aldarate metabolism